One subsystem of SRR9220211.asm1 (Gibbons-Lab/2021_microbiome_course_data), a genome-scale metabolic model of an organism or community that the file does not name: 5 reactions and 6 genes.
The model file names no subsystems; reactions are grouped by the subsystem or pathway that their identifiers have in BiGG, VMH, KEGG or MetaCyc, so a group may be only a fragment of its pathway.

1. Salicin 6-phosphate glucohydrolase
   H2O + Salicin 6-phosphate ⇌ 2-(Hydroxymethyl)phenol + Beta D glucose 6 phosphate  (cytosol)
   Genes: k141_53_15

2. Acetolactate synthase, EC 2.2.1.6
   H+ + Pyruvate + Thiamine diphosphate → CO2 + Hydroxy ethyl Thiamin diphosphate  (cytosol)
   Genes: k141_856_19 and k141_856_20

3. Glyceraldehyde-3-phosphate dehydrogenase
   Glyceraldehyde 3-phosphate + NAD+ + Phosphate → 3-Phospho-D-glyceroyl phosphate + NADH + H+  (cytosol)
   Genes: k141_320_13

4. Phosphofructokinase (s7p)
   ATP + Sedoheptulose 7-phosphate → ADP + Sedoheptulose 1,7-bisphosphate + H+  (cytosol)
   Genes: k141_68_2

5. Pyruvate:menaquinone oxidoreductase
   H2O + Menaquinone 7 + Pyruvate → Acetate + CO2 + Menaquinol 7  (cytosol)
   Genes: k141_641_5

Subsystem: Energy Production and Conversion